IAI1 (PaulineGHG/aucomana): lipid IVA biosynthesis (P. putida)
Organism: an organism or community that the file does not name
6 reactions and 7 genes.

reaction | equation | compartment | EC | gene rule | PMID
putative UDP-3-O-[3-hydroxymyristoyl] glucosamine N-acyltransferase (cymB protein) | UDP-N-acetyl-α-D-glucosamine + a (3R)-3-hydroxydecanoyl-[acp] → a soluble [acyl-carrier protein] + UDP-3-O-[(3R)-3-hydroxydecanoyl]-N-acetyl-α-D-glucosamine | cytosol | - | (ECIAI1_1936) or (ECIAI1_0181) | -
UDP-3-O-acyl N-acetylglucosamine deacetylase | UDP-3-O-[(3R)-3-hydroxydecanoyl]-N-acetyl-α-D-glucosamine + H2O → UDP-3-O-(3-hydroxydecanoyl)-α-D-glucosamine + acetate | cytosol | - | ECIAI1_0096 | -
UDP-3-O-(3-hydroxymyristoyl)-glucosamine N-acyltransferase | a (3R)-3-hydroxydodecanoyl-[acp] + UDP-3-O-(3-hydroxydecanoyl)-α-D-glucosamine → a soluble [acyl-carrier protein] + H+ + UDP-2-N-[(3R)-3-hydroxydodecanoyl]-3-O-[(3R)-3-hydroxydecanoyl]-α-D-glucosamine | cytosol | - | ECIAI1_0179 and ECIAI1_1936 | -
tetraacyldisaccharide-1-P synthase | UDP-2-N-[(3R)-3-hydroxydodecanoyl]-3-O-[(3R)-3-hydroxydecanoyl]-α-D-glucosamine + lipid X (P. putida) → lipid A disaccharide (P. putida) + UDP + H+ | cytosol | - | ECIAI1_0182 | -
lipid A 4'kinase | lipid A disaccharide (P. putida) + ATP → lipid IVA (P. putida) + ADP + H+ | cytosol | - | ECIAI1_0956 | -
UDP-2,3-diacylglucosamine pyrophosphatase | H2O + UDP-2-N-[(3R)-3-hydroxydodecanoyl]-3-O-[(3R)-3-hydroxydecanoyl]-α-D-glucosamine → UMP + lipid X (P. putida) + 2 H+ | cytosol | - | ECIAI1_0526 | -

Genes: ECIAI1_0956, ECIAI1_0182, ECIAI1_0526, ECIAI1_0179, ECIAI1_1936, ECIAI1_0096, ECIAI1_0181